Glycolysis / Gluconeogenesis in Campylobacter jejuni
Subsystem of 2572075.3 (emmamglass/PATHGENN), a genome-scale metabolic model of Campylobacter jejuni. It holds 18 reactions and 20 genes.
The model file names no subsystems; reactions are grouped by the subsystem or pathway that their identifiers have in BiGG, VMH, KEGG or MetaCyc, so a group may be only a fragment of its pathway.
Identifiers like cje:Cj0537 are KEGG genes, often of other species, which seem to stand in for this genome's matching genes.

1. Acetyl-Coa Synthetase, EC 6.2.1.1
   ATP + CoA + Acetate -> PPi + AMP + Acetyl-CoA + H+  (cytosol)
   Genes: cje:Cj1537c

2. pyruvate synthase, EC 1.2.7.-, 1.2.7.1
   2 Oxidizedferredoxin + CoA + Pyruvate <-> 2 Reducedferredoxin + CO2 + Acetyl-CoA + H+  (cytosol)
   Genes: cje:Cj0537 or cje:Cj0536 or cje:Cj1476c

3. 3-PGK, EC 2.7.2.3
   3-Phosphoglycerate + ATP <-> 1,3-Bisphospho-D-glycerate + ADP  (cytosol)
   Genes: cjm:CJM1_1359

4. 3-phosphoglyceraldehyde dehydrogenase, EC 1.2.1.12, 1.2.1.59
   NAD + Phosphate + Glyceraldehyde3-phosphate <-> NADH + H+ + 1,3-Bisphospho-D-glycerate  (cytosol)
   Genes: cjl:PJ17_07385

5. RXN-6182, EC 5.3.1.9
   6-O-phosphonato-alpha-D-glucopyranose <-> 6-O-phosphonato-beta-D-fructofuranose  (cytosol)
   Genes: cje:Cj1535c

6. D-fructose 1,6-diphosphatase, EC 3.1.3.11
   H2O + 1,6-di-O-phosphonato-beta-D-fructofuranose <-> Phosphate + 6-O-phosphonato-beta-D-fructofuranose  (cytosol)
   Genes: cjq:UC78_0801

7. 2-Phospho-D-glycerate 2,3-phosphomutase, EC 5.4.2.1, 5.4.2.11, 5.4.2.12
   3-Phosphoglycerate <-> 2-Phospho-D-glycerate  (cytosol)
   Genes: cje:Cj0434

8. 14-3-2-protein, EC 4.2.1.11
   2-Phospho-D-glycerate <-> H2O + Phosphoenolpyruvate  (cytosol)
   Genes: cjj:CJJ81176_1668

9. ATP:pyruvate 2-O-phosphotransferase, EC 2.7.1.40
   ADP + Phosphoenolpyruvate + H+ <-> ATP + Pyruvate  (cytosol)
   Genes: cje:Cj0392c

10. pyruvate dehydrogenase E1 component alpha subunit, EC 1.2.4.1, 2.2.1.6, 4.1.1.1
   Pyruvate + TPP + H+ -> CO2 + 2-Hydroxyethyl-ThPP  (cytosol)
   Genes: cjs:CJS3_0564 or cje:Cj0575

11. (S)-Lactate:NAD+ oxidoreductase, EC 1.1.1.27
   NAD + L-Lactate <-> NADH + Pyruvate + H+  (cytosol)
   Genes: cjer:H730_06775

12. ATP:oxaloacetate carboxy-lyase (transphosphorylating), EC 4.1.1.49
   ATP + Oxaloacetate <-> ADP + CO2 + Phosphoenolpyruvate  (cytosol)
   Genes: cjer:H730_05535

13. Phosphoglucomutase, EC 5.4.2.2, 5.4.2.5
   Glucose-1-phosphate <-> D-glucose-6-phosphate  (cytosol)
   Genes: cje:Cj1407c or scou:SCORR_v1c07590

14. Glucose-6-Phosphate Isomerase, EC 5.1.3.15, 5.3.1.9
   D-glucose-6-phosphate <-> beta-D-Glucose 6-phosphate  (cytosol)
   Genes: cje:Cj1535c

15. Glucose-6-Phosphate Isomerase, EC 5.3.1.9
   beta-D-Glucose 6-phosphate <-> D-fructose-6-phosphate  (cytosol)
   Genes: cje:Cj1535c

16. 1,6-Diphosphofructose aldolase, EC 4.1.2.13
   1,6-di-O-phosphonato-beta-D-fructofuranose <-> Glycerone-phosphate + Glyceraldehyde3-phosphate  (cytosol)
   Genes: cje:Cj0597

17. Triosephosphate Isomerase, EC 5.3.1.1
   Glyceraldehyde3-phosphate <-> Glycerone-phosphate  (cytosol)
   Genes: cjs:CJS3_1496

18. ALCOHOL-DEHYDROG-RXN, EC 1.1.1.1, 1.1.1.71
   Ethanol + NAD <-> NADH + H+ + Acetaldehyde  (cytosol)
   Genes: xyl:ET495_11770

Genes: cje:Cj0537, cje:Cj0536, cje:Cj1476c, cjs:CJS3_0564, cje:Cj0575, cje:Cj1537c, cjm:CJM1_1359, cje:Cj1535c, cjs:CJS3_1496, cje:Cj0434, cje:Cj1407c, scou:SCORR_v1c07590, cje:Cj0597, cjj:CJJ81176_1668, cje:Cj0392c, cjq:UC78_0801, cjl:PJ17_07385, cjer:H730_05535, cjer:H730_06775, xyl:ET495_11770